# Toluene degradation - Enterobacter cloacae ECNIH2
KEGG pathway ecle00623
Organism: Enterobacter cloacae ECNIH2 (Prokaryotes > Bacteria > Enterobacteria > Enterobacter)
The steps and any description are KEGG's general ones. This genome's genes are matched to them by orthology.
Class: Metabolism > Xenobiotics biodegradation and metabolism

Reactions:
- 3-Chloro-2-methyldienelactone => 3-Chloro-2-methylmaleylacetate. 3-Chloro-2-methyldienelactone + H2O <=> 3-Chloro-2-methylmaleylacetate (R09220, EC 3.1.1.45). Catalysed by carboxymethylenebutenolidase: ECNIH2_01640.
- 2-Chloro-5-methyl-cis-dienelactone => 2-Chloro-5-methylmaleylacetate. 2-Chloro-5-methyl-cis-dienelactone + H2O <=> 2-Chloro-5-methylmaleylacetate (R09222, EC 3.1.1.45). Catalysed by carboxymethylenebutenolidase: ECNIH2_01640.
